Tyrosine metabolism in Homo sapiens
Subsystem of Generic genome-scale metabolic model of Homo sapiens (saracardoso/Metabolic_Models), a genome-scale metabolic model of Homo sapiens. It holds 81 reactions and 60 genes.

reaction | equation | compartment | EC | gene rule | PMID
HMR_4681 | H+ + phenylalanine → CO2 + phenethylamine | cytosol | 4.1.1.28 | DDC | -
HMR_4682 | H2O + O2 + phenethylamine → H+ + H2O2 + NH3 + phenylacetaldehyde | cytosol | 1.4.3.4, 1.4.3.21 | AOC1 or MAOB or AOC3 or AOC2 or MAOA | -
HMR_4683 | H2O + NAD+ + phenylacetaldehyde → 2 H+ + NADH + phenylacetate | cytosol | 1.2.1.5, 1.2.1.39 | ALDH3B1 or ALDH3A1 or ALDH3B2 or ALDH1A3 | 15230339
HMR_4686 | 2 H+ + NADPH + phenylacetate ⇌ H2O + NADP+ + phenylacetaldehyde | cytosol | 1.2.1.5 | ALDH3B1 or ALDH3A1 or ALDH3B2 or ALDH1A3 | 17379813, 18621017
TYMc: Formation of Tyraminium | H+ + NADPH + O2 + phenethylamine → H2O + NADP+ + tyramine | cytosol | - | - | 23683503
HMR_8535 | PAPS + tyramine → H+ + PAP + tyramine-O-sulfate | cytosol | 2.8.2.1 | SULT1A1 or SULT1A2 or SULT1A4 or SULT1A3 | -
DOPAc: Formation of Dopamine | H+ + NADPH + O2 + tyramine → dopamine + H2O + NADP+ | cytosol | - | - | 23683503
HMR_7689 | dopamine + PAPS → dopamine-3-O-sulfate + H+ + PAP | cytosol | 2.8.2.1 | SULT1A1 or SULT1A2 or SULT1A4 or SULT1A3 | -
DOPASULT4: Dopamine 4-O-Sulfotransferase | dopamine + PAPS → H+ + PAP + Dopamine 4-O-Sulphate | cytosol | 2.8.2.1 | SULT1A1 or SULT1A3 | 23683503
UDPG4DOPA: Dopamine 4-O-Glucuronidation | dopamine + UDP-glucuronate → H+ + UDP + Dopamine-4-O-Glucuronide | cytosol | 2.4.1.17 | (CHPF and CHSY1) or CSGALNACT1 or CSGALNACT2 or CHSY3 | 19116261
UDPG3DOPA: Dopamine 3-O-Glucuronidation | dopamine + UDP-glucuronate → H+ + UDP + Dopamine-3-O-Glucuronide | cytosol | 2.4.1.17 | (CHPF and CHSY1) or CSGALNACT1 or CSGALNACT2 or CHSY3 | 23683503
TYRDOPOX: Tyrosinase: Dopamine Oxidation | 2 dopamine + O2 → 2 dopamine-O-quinone + 2 H2O | cytosol | 1.14.18.1 | TYR | 10563835
DOPAOQNOX: Dopamine-O-Quinone Oxidase | dopamine-O-quinone + H2O2 → H2O + 6-Hydroxydopamine-Quinone | cytosol | - | - | 10563835
DOPAOQCYS: Dopamine-O-Quinone Cysteine Addition | cysteine + dopamine-O-quinone → 5-S-Cysteinyldopamine | cytosol | - | - | 9952424
HMR_4702: HMR 4702 | homogentisate + NADPH + O2 → CO2 + gentisate aldehyde + H2O + NADP+ | cytosol | 4.1.1.- | - | -
HMR_4703 | gentisate aldehyde + H2O + NAD+ → 2,5-dihydroxybenzoate + 2 H+ + NADH | cytosol | 1.2.1.29 | AOX1 | 11569919, 16143537
HMR_4704 | gentisate aldehyde + H2O + O2 → 2,5-dihydroxybenzoate + H+ + H2O2 | cytosol | 1.2.3.1 | AOX1 | 11569919, 16143537
HMR_7701 | H+ + NADPH + O2 → H2O2 + NADP+ | cytosol | 1.11.1.-, 1.6.3.1 | DUOX1 or DUOX2 | -
HMR_8094 | noradrenaline + PAPS → H+ + norepinephrine sulfate + PAP | cytosol | - | SULT1A3 | -
HMR_8529 | H2O + methylamine + O2 → formaldehyde + H+ + H2O2 + NH3 | cytosol | 1.4.3.6, 1.4.3.21, 1.4.3.22 | AOC1 or AOC3 or AOC2 | -
HMR_3935 | formaldehyde + GSH ⇌ hydroxymethylglutathione | cytosol | 4.4.1.22 | HMGCL | -
HMR_8530 | formaldehyde + GSH + NAD+ ⇌ formylglutathione + H+ + NADH | cytosol | 1.1.1.1 | ADHFE1 or ADH6 or ADH1A or ADH7 or ADH1B or ADH5 or ADH4 or ADH1C | -
HMR_8534 | PAPS + triiodothyronine → 3,5,3-triiodothyronine-4-sulfate + H+ + PAP | cytosol | 2.8.2.1 | SULT1A1 or SULT1A2 or SULT1A4 or SULT1A3 | -
HMR_8537 | O2 + tetrahydrobiopterin + tyrosine → 4alpha-hydroxytetrahydrobiopterin + L-dopa | cytosol | 1.14.16.2 | TH | -
HMR_8542 | 2 L-dopa + O2 → 2 H2O + 2 L-dopaquinone | cytosol | 1.14.18.1 | TYR | -
HMR_8541 | O2 + 2 tyrosine → 2 L-dopa | cytosol | 1.14.18.1 | TYR | -
HMR_8630 | 2 4-coumarate + O2 → 2 caffeate | cytosol | 1.14.18.1 | TYR | -
MAOX: Methylamine Oxidase | H2O + methylamine + O2 → formaldehyde + H2O2 + NH4+ | cytosol | 1.4.3.6 | AOC1 or AOC3 or AOC2 | 11136547, 14715500, 9131641
TYRASE: Tyrosinase | 5,6-dihydroxyindole-2-carboxylate → Melanin | cytosol | - | TYRP1 | 9434945
RE0908G: Steryl-Sulfatase | H2O + 3,3-diiodo-L-thyronine-4-O-sulfate ⇌ H+ + sulfate + 3,3-diiodo-L-thyronine | Golgi apparatus | 3.1.6.2 | STS | 11861502, 2765556, 3988241, 7263841, 8767510
RE0916G: Steryl-Sulfatase | H2O + 3,5-diiodo-L-thyronine-4-O-sulfate ⇌ H+ + sulfate + 3,5-diiodo-L-thyronine | Golgi apparatus | 3.1.6.2 | STS | 11861502, 2765556, 3988241, 7263841, 8767510
RE0918G: Steryl-Sulfatase | H2O + 3-monoiodo-L-thyronine-4-O-sulfate ⇌ H+ + sulfate + 3-monoiodo-L-thyronine | Golgi apparatus | 3.1.6.2 | STS | 11861502, 2765556, 3988241, 7263841, 8767510
RE0908R: Steryl-Sulfatase | H2O + 3,3-diiodo-L-thyronine-4-O-sulfate ⇌ 3,3-diiodo-L-thyronine + H+ + sulfate | endoplasmic reticulum | 3.1.6.2 | STS | 11861502, 2765556, 3988241, 7263841, 8767510
RE0916R: Steryl-Sulfatase | H2O + 3,5-diiodo-L-thyronine-4-O-sulfate ⇌ 3,5-diiodo-L-thyronine + H+ + sulfate | endoplasmic reticulum | 3.1.6.2 | STS | 11861502, 2765556, 3988241, 7263841, 8767510
RE0918R: Steryl-Sulfatase | H2O + 3-monoiodo-L-thyronine-4-O-sulfate ⇌ 3-monoiodo-L-thyronine + H+ + sulfate | endoplasmic reticulum | 3.1.6.2 | STS | 11861502, 2765556, 3988241, 7263841, 8767510
RE0924C: Glucuronosyltransferase | UDP-glucuronate + 3,5,3,5-Tetraiodothyroacetate → H+ + UDP + 3,5,3,5-Tetraiodothyroacetate-Beta-D-Glucuronoside | cytosol | 2.4.1.17 | UGT1A1 | 3090812, 7364927, 8070342, 9633995
RE0924R: Glucuronosyltransferase | UDP-glucuronate + 3,5,3,5-Tetraiodothyroacetate → H+ + UDP + 3,5,3,5-Tetraiodothyroacetate-Beta-D-Glucuronoside | endoplasmic reticulum | 2.4.1.17 | UGT2B10 or UGT2B28 or UGT2B4 or UGT1A6 or UGT2B7 or UGT2B15 or UGT2B17 or UGT2B11 or UGT1A5 or UGT1A9 or UGT1A1 or UGT1A10 or UGT1A3 or UGT1A7 or UGT1A4 | 3090812, 7364927, 8070342, 9633995
RE0925C: Glucuronosyltransferase | UDP-glucuronate + 3,3,5-Triiodothyroacetate → H+ + UDP + 3,3,5-Triiodothyroacetate-Beta-D-Glucuronoside | cytosol | 2.4.1.17 | UGT1A1 | 2229315, 8070342, 9633995
RE0925R: Glucuronosyltransferase | UDP-glucuronate + 3,3,5-Triiodothyroacetate → H+ + UDP + 3,3,5-Triiodothyroacetate-Beta-D-Glucuronoside | endoplasmic reticulum | 2.4.1.17 | UGT2B10 or UGT2B28 or UGT2B4 or UGT1A6 or UGT2B7 or UGT2B15 or UGT2B17 or UGT2B11 or UGT1A5 or UGT1A9 or UGT1A1 or UGT1A10 or UGT1A3 or UGT1A7 or UGT1A4 | 2229315, 8070342, 9633995
RE0927C: Glucuronosyltransferase | UDP-glucuronate + 3,5,3-Triiodothyroacetate → H+ + UDP + 3,5,3-Triiodothyroacetate-Beta-D-Glucuronoside | cytosol | 2.4.1.17 | UGT1A1 | 2229315, 8070342, 9633995
RE0927R: Glucuronosyltransferase | UDP-glucuronate + 3,5,3-Triiodothyroacetate → H+ + UDP + 3,5,3-Triiodothyroacetate-Beta-D-Glucuronoside | endoplasmic reticulum | 2.4.1.17 | UGT2B10 or UGT2B28 or UGT2B4 or UGT1A6 or UGT2B7 or UGT2B15 or UGT2B17 or UGT2B11 or UGT1A5 or UGT1A9 or UGT1A1 or UGT1A10 or UGT1A3 or UGT1A7 or UGT1A4 | 2229315, 8070342, 9633995
RE0928C: Glucuronosyltransferase | UDP-glucuronate + 3,5-Diiodothyroacetate → H+ + UDP + 3,5-Diiodothyroacetate-Beta-D-Glucuronoside | cytosol | 2.4.1.17 | UGT1A1 | 2627761, 7410532, 8070342, 9633995
RE0928R: Glucuronosyltransferase | UDP-glucuronate + 3,5-Diiodothyroacetate → H+ + UDP + 3,5-Diiodothyroacetate-Beta-D-Glucuronoside | endoplasmic reticulum | 2.4.1.17 | UGT2B10 or UGT2B28 or UGT2B4 or UGT1A6 or UGT2B7 or UGT2B15 or UGT2B17 or UGT2B11 or UGT1A5 or UGT1A9 or UGT1A1 or UGT1A10 or UGT1A3 or UGT1A7 or UGT1A4 | 2627761, 7410532, 8070342, 9633995
RE1916X: Glutathione Transferase | GSH + L-dopaquinone ⇌ 5-S-glutathionyl-L-dopa | peroxisome | 2.5.1.18 | GSTK1 | 10903891
RE2522X: Glutathione Transferase | GSH + adrenochrome ⇌ 5-S-glutathionyl-adrenochrome hydroquinone | peroxisome | 2.5.1.18 | GSTK1 | 9038184, 9164836
RE2523X: Glutathione Transferase | GSH + noradrenochrome ⇌ 5-S-glutathionyl-noradrenochrome hydroquinone | peroxisome | 2.5.1.18 | GSTK1 | 9038184, 9164836
RE2524X: Glutathione Transferase | GSH + L-dopachrome ⇌ 5-S-glutathionyl-dopachrome hydroquinone | peroxisome | 2.5.1.18 | GSTK1 | 10903891
RE2525X: Glutathione Transferase | GSH + dopaminochrome ⇌ 5-S-glutathionyl-aminochrome reduced | peroxisome | 2.5.1.18 | GSTK1 | 10783391, 12042665, 12618591, 12720545, 14742434, 1885604, 2034681, 2345169, 7587384, 7789971, 8276420, 8307579, 8473333, 8617495, 8703034, 9278457, 9396740, 9417084, 9480897, 9503014
RE3095L: Peroxidase | H2O2 + dopamine → 2 H2O + dopamine-O-quinone | lysosome | 1.11.1.7 | MPO or PRDX6 | 9164836
RE3095X: Peroxidase | H2O2 + dopamine → 2 H2O + dopamine-O-quinone | peroxisome | 1.11.1.7 | - | 9164836
RE2296X: Glutathione Transferase | GSH + dopamine-O-quinone ⇌ 5-S-glutathionyl-dopamine | peroxisome | 2.5.1.18 | GSTK1 | 10903891, 9164836
RE3233G: Tyrosinase | O2 + hordenine → H2O + N,N-dimethyldopaminequinone | Golgi apparatus | 1.14.18.1 | TYR | 10620346
RE3233L: Tyrosinase | O2 + hordenine → H2O + N,N-dimethyldopaminequinone | lysosome | 1.14.18.1 | TYR | 10620346
RN0014R: Methionine Synthase | noradrenaline → 5 H+ + noradrenochrome | endoplasmic reticulum | 2.1.1.13 | - | -
ACTYRm: Acetylation of Tyrosine | acetyl-CoA + tyrosine → CoA + H+ + N-Acetyl-Tyrosine | mitochondria | 2.3.1.1 | - | 7705801, 2507878, 11005799
SUCACETATc: Alternative Route for Formation of Succinylacetone, from Fumarylacetoacetate | fumarylacetoacetate + H+ + NADH → NAD+ + Succinyl-Acetoacetate | cytosol | - | - | 270706, 8790725, 12052898, 16448836, 7246125, 8776026
SUCACETOc: Alternative Route for Formation of Succinylacetone, from Succinyl-Acetoacetate | H+ + Succinyl-Acetoacetate → CO2 + Succinylacetone | cytosol | - | - | 270706, 8790725, 12052898, 16448836, 7246125, 8776026
SUCACETATALTc: Alternative Route for Formation of Succinylacetone, from Maleylacetoacetate | 4-maleylacetoacetate + H+ + NADH → NAD+ + Succinyl-Acetoacetate | cytosol | - | - | 270706, 8790725, 12052898, 16448836, 7246125, 8776026
VANILPYRc: Formation of Vanilpyruvic Acid from Vanilalanine | 3-O-methyldopa + AKG ⇌ glutamate + Vanilpyruvic Acid | cytosol | 2.6.1.2 | GPT2 or GPT | -
VANILLACc: Formation of Vanil-Lactate | H+ + NADH + Vanilpyruvic Acid ⇌ NAD+ + Vanil-Lactate | cytosol | - | - | -
NACVANALAm: Acetylation of 3-Methoxy-Tyrosine | acetyl-CoA + 3-O-methyldopa → CoA + H+ + N-Acetylvanilalanine | mitochondria | - | - | -
34DHPEAR: 3, 4-Dihydroxyphenylethanol:NADP+ Reductase | 3,4-dihydroxyphenylacetaldehyde + H+ + NADPH → NADP+ + 3,4-Dihydroxyphenylethanol | cytosol | 1.1.1.2 | AKR1A1 | 10797558
GGTe_1: Gamma-Glutamyltransferase | H2O + 5-S-glutathionyl-L-dopa ⇌ glutamate + 5-S-Cysteinylglycine Dopa | extracellular | 2.3.2.2 | GGT5 | 9195564
CYSGLYPTASEe_1: Cysteinylglycine Dipeptidase | H2O + 5-S-Cysteinylglycine Dopa → glycine + 5-S-cysteinyldopa | extracellular | - | - | 9195564
HMR_4685 | H2O + NAD+ + phenylacetaldehyde → 2 H+ + NADH + phenylacetate | mitochondria | 1.2.1.5, 1.2.1.39 | ALDH3B1 or ALDH3A1 or ALDH3B2 or ALDH1A3 | 15230339
HMR_4687 | 2 H+ + NADPH + phenylacetate ⇌ H2O + NADP+ + phenylacetaldehyde | mitochondria | 1.2.1.5 | ALDH3B1 or ALDH3A1 or ALDH3B2 or ALDH1A3 | 17379813, 18621017
HMR_6988 | 2 H+ + H2O2 + 2 iodide → 2 H2O + iodine | cytosol | 1.11.1.8 | TPO | -
HMR_8543 | 3-iodo-L-tyrosine + iodine → 3,5-diiodo-L-tyrosine + H+ + iodide | cytosol | 1.11.1.8 | TPO | -
HMR_8544 | iodine + tyrosine → 3-iodo-L-tyrosine + H+ + iodide | cytosol | 1.11.1.8 | TPO | -
HMR_8533 | 2 2-carboxy-2,3-dihydro-5,6-dihydroxyindole + O2 → 2 H2O + 2 L-dopachrome | cytosol | 1.14.18.1 | TYR | -
HMR_9733 | H+ + L-dopachrome → CO2 + 5,6-dihydroxyindole | cytosol | - | - | -
HMR_9734 | O2 + 2 5,6-dihydroxyindole → 2 H2O + 2 indole-5,6-quinone | cytosol | 1.14.18.1 | TYR | -
HMR_8540 | 5,6-dihydroxyindole-2-carboxylate + O2 + indole-5,6-quinone → H2O + eumelanin | cytosol | - | - | -
RE3198C: RE3198 | H+ + L-dopachrome + NADH ⇌ 2-carboxy-2,3-dihydro-5,6-dihydroxyindole + NAD+ | cytosol | - | - | 11744399
DOPACHRMDC: L-Dopachrome Decarboxylation | H+ + L-dopachrome → CO2 + dopaminochrome | cytosol | - | - | 23683503
DACT: 2, 3-Dihydro-1H-Indole-5, 6-Dione Tautomerization | 2,3-Dihydro-1H-Indole-5,6-Dione ⇌ dopaminochrome | cytosol | - | - | -
TYRDHINDOX: Tyrosinase: 5, 6-Dihydroxyindole Oxygen Oxidoreductase | 2 dopaminochrome + O2 → 2 H2O + 2 Indole-5,6-Quinone | cytosol | 1.14.18.1 | TYR | 24548101
LACROX: Leukoaminochrome Autoxidation | leukoaminochrome + O2 → H2O2 + 2,3-Dihydro-1H-Indole-5,6-Dione | cytosol | - | - | 22966478
NADPQNOXR: Dt-Diaphorase: NADP Quinone Oxireductase | H+ + NADPH + 2,3-Dihydro-1H-Indole-5,6-Dione → leukoaminochrome + NADP+ | cytosol | - | NQO1 | 22966478
NADQNOXR: Dt-Diaphorase: NAD Quinone Oxireductase | H+ + NADH + 2,3-Dihydro-1H-Indole-5,6-Dione → leukoaminochrome + NAD+ | cytosol | - | NQO1 | 22966478
DACGST: 2, 3-Dihydro-1H-Indole-5, 6-Dione Glutathione Conjugation | GSH + 2,3-Dihydro-1H-Indole-5,6-Dione ⇌ 4-S-Glutathionyl-5,6-Dihydroxyindoline | cytosol | 2.5.1.18 | GSTM2 | 24548101

Genes: HMGCL, DDC, AOC1, MAOB, AOC3, AOC2, MAOA, ALDH3B1, ALDH3A1, ALDH3B2, ALDH1A3, AOX1, TPO, SULT1A1, SULT1A2, SULT1A4, SULT1A3, DUOX1, DUOX2, ADHFE1, ADH6, ADH1A, ADH7, ADH1B, ADH5, ADH4, ADH1C, TYR, TH, TYRP1, STS, UGT1A1, UGT2B10, UGT2B28, UGT2B4, UGT1A6, UGT2B7, UGT2B15, UGT2B17, UGT2B11, UGT1A5, UGT1A9, UGT1A10, UGT1A3, UGT1A7, UGT1A4, GSTK1, MPO, PRDX6, GPT2, GPT, CHPF, CHSY1, CSGALNACT1, CSGALNACT2, CHSY3, AKR1A1, GGT5, NQO1, GSTM2